Glycerophospholipid metabolism in Bacillus subtilis subsp. subtilis str. BAB-1
Subsystem of Path2Models BMID000000142613, a genome-scale metabolic model of Bacillus subtilis subsp. subtilis str. BAB-1. It holds 21 reactions and 17 genes.
The model assigns no subsystems; reactions are grouped by the KEGG pathway of their KEGG reaction, so a group may be only a fragment of its pathway. Arrows are two-way because the pipeline did not curate directions.

1. CDP-diacylglycerol:L-serine 3-phosphatidyltransferase, EC 2.7.8.8
   H(+) + CMP + 3-sn-phosphatidyl-L-serine ⇌ a CDP-diacylglycerol + L-serine  (intracellular)
   Genes: I653_01105
   KEGG R01800

2. CTP:phosphatidate cytidyltransferase, EC 2.7.7.41
   H(+) + diphosphate(3-) + a CDP-diacylglycerol ⇌ H(+) + a 1,2-diacylglycerol-3-phosphate + CTP(3-)  (intracellular)
   Genes: I653_08500
   KEGG R01799

3. acyl-CoA:1-acyl-sn-glycerol-3-phosphate 2-O-acyltransferase, EC 2.3.1.51
   a 1,2-diacylglycerol-3-phosphate + CoA ⇌ 1-acyl-sn-glycerol 3-phosphate + acyl-CoA  (intracellular)
   Genes: I653_04810
   KEGG R02241

4. acyl-CoA:sn-glycerol-3-phosphate 1-O-acyltransferase, EC 2.3.1.15
   CoA + 1-acyl-sn-glycerol 3-phosphate ⇌ acyl-CoA + sn-glycerol 3-phosphate(2-)  (intracellular)
   Genes: I653_08170 or I653_09370
   KEGG R00851

5. sn-Glycero-3-phosphoethanolamine glycerophosphohydrolase, EC 3.1.4.2, 3.1.4.46
   H2O + sn-glycero-3-phosphoethanolamine zwitterion ⇌ H(+) + ethanolamine + sn-glycerol 3-phosphate(2-)  (intracellular)
   Genes: I653_01035 or I653_04845 or I653_11600
   KEGG R01470

6. L-1-phosphatidylethanolamine:L-serine phosphatidyltransferase, EC 2.7.8.29
   ethanolamine + 3-sn-phosphatidyl-L-serine ⇌ sn-glycero-3-phosphoethanolamine zwitterion + L-serine  (intracellular)
   Genes: I653_01115
   KEGG R07376

7. 1-Acyl-sn-glycero-3-phosphoethanolamine aldehydohydrolase, EC 3.1.1.5
   H2O + 1-acyl-sn-glycero-3-phosphoethanolamine ⇌ H(+) + sn-glycero-3-phosphoethanolamine zwitterion + fatty acid anion  (intracellular)
   Genes: I653_14620
   KEGG R03416

8. L-2-Lysophosphatidylethanolamine aldehydohydrolase, EC 3.1.1.5
   H2O + 2-acyl-sn-glycero-3-phosphoethanolamine ⇌ sn-glycero-3-phosphoethanolamine zwitterion + fatty acid anion  (intracellular)
   Genes: I653_14620
   KEGG R03417

9. R02744, EC 3.1.1.5
   H2O + 2-acylglycerophosphocholine ⇌ H(+) + L-alpha-glycerophosphocholine + fatty acid anion  (intracellular)
   Genes: I653_14620
   KEGG R02744, R02747

10. 1-Acyl-sn-glycero-3-phosphocholine acylhydrolase, EC 3.1.1.4, 3.1.1.5
   H2O + 1-acylglycerophosphocholine ⇌ L-alpha-glycerophosphocholine + fatty acid anion  (intracellular)
   Genes: I653_14620
   KEGG R02746, R07291

11. sn-Glycero-3-phosphocholine glycerophosphohydrolase, EC 3.1.4.2, 3.1.4.46
   H2O + L-alpha-glycerophosphocholine ⇌ H(+) + sn-glycerol 3-phosphate(2-) + choline  (intracellular)
   Genes: I653_01035 or I653_04845 or I653_11600
   KEGG R01030

12. sn-Glycerol-3-phosphate:NAD+ 2-oxidoreductase, EC 1.1.1.261, 1.1.1.8, 1.1.1.94
   H(+) + NADH(2-) + glycerone phosphate ⇌ sn-glycerol 3-phosphate(2-) + NAD(+)  (intracellular)
   Genes: I653_10900
   KEGG R00842

13. sn-Glycerol-3-phosphate:NADP+ 2-oxidoreductase, EC 1.1.1.261, 1.1.1.94
   H(+) + NADPH + glycerone phosphate ⇌ NADP(+) + sn-glycerol 3-phosphate(2-)  (intracellular)
   Genes: I653_10900
   KEGG R00844

14. sn-Glycerol-3-phosphate:(acceptor) 2-oxidoreductase, EC 1.1.5.3, 1.1.99.5
   H(+) + sn-glycerol 3-phosphate(2-) + FAD ⇌ H(+) + FADH2 + glycerone phosphate  (intracellular)
   Genes: I653_04675
   KEGG R00848

15. CDP-diacylglycerol:sn-glycerol-3-phosphate 3-phosphatidyltransferase, EC 2.7.8.5
   H(+) + CMP + 3-(3-sn-phosphatidyl)-sn-glycerol 1-phosphate ⇌ a CDP-diacylglycerol + sn-glycerol 3-phosphate(2-)  (intracellular)
   Genes: I653_08680
   KEGG R01801

16. CDP-diacylglycerol:phosphatidylglycerol 3-phosphatidyltransferase, EC 2.7.8.-, 2.7.8.5
   H(+) + CMP + a cardiolipin ⇌ a CDP-diacylglycerol + sn-glycerol 3-phosphate(2-)  (intracellular)
   Genes: I653_17880 or I653_18200 or I653_18225
   KEGG R02030

17. R07390, EC 2.7.8.-
   alditol + a cardiolipin ⇌ 2 sn-glycerol 3-phosphate(2-)  (intracellular)
   Genes: I653_17880 or I653_18200 or I653_18225
   KEGG R07390

18. Phsophatidyl-L-serine carboxy-lyase, EC 4.1.1.65
   H(+) + 3-sn-phosphatidyl-L-serine ⇌ CO(2) + sn-glycero-3-phosphoethanolamine zwitterion  (intracellular)
   Genes: I653_01115
   KEGG R02055

19. ATP:1,2-diacylglycerol 3-phosphotransferase, EC 2.7.1.107
   H(+) + a 1,2-diacylglycerol-3-phosphate + ADP ⇌ ATP + 1,2-diacyl-sn-glycerol  (intracellular)
   Genes: I653_12170
   KEGG R02240

20. 1,2-diacyl-sn-glycerol 3-phosphate phosphohydrolase, EC 3.1.3.4, 3.1.3.81
   1,2-diacyl-sn-glycerol + phosphate ⇌ a 1,2-diacylglycerol-3-phosphate + H2O  (intracellular)
   Genes: I653_12170
   KEGG R02239

21. CTP:1,2-diacyl-sn-glycerol 3-phosphotransferase, EC 2.7.1.174
   H(+) + a 1,2-diacylglycerol-3-phosphate + CDP ⇌ 1,2-diacyl-sn-glycerol + CTP(3-)  (intracellular)
   Genes: I653_12170
   KEGG R09944